One subsystem of AGORA2 Escherichia coli KTE226, a genome-scale metabolic model of Escherichia coli KTE226, version 2.01: 1137 reactions (part 2 of 5).

212. N-(4-Hydroxyphenyl)Propanamide Glucuronide (AM5 Glucuronide) diffusion extracellular to periplasm
   N-(4-Hydroxyphenyl)Propanamide Glucuronide (AM5 Glucuronide) [extracellular space] <=> N-(4-Hydroxyphenyl)Propanamide Glucuronide (AM5 Glucuronide) [periplasm]

213. Glucuronate transport in via proton symport N-(4-Hydroxyphenyl)Propanamide Glucuronide (AM5 Glucuronide), periplasmatic
   N-(4-Hydroxyphenyl)Propanamide Glucuronide (AM5 Glucuronide) [periplasm] + H+ [periplasm] => N-(4-Hydroxyphenyl)Propanamide Glucuronide (AM5 Glucuronide) [cytosol] + H+ [cytosol]

214. beta-glucuronidase reaction product export N-(4-Hydroxyphenyl)Propanamide (AM5), periplasmatic
   N-(4-Hydroxyphenyl)Propanamide (AM5) [cytosol] => N-(4-Hydroxyphenyl)Propanamide (AM5) [periplasm]

215. N-(4-Hydroxyphenyl)Propanamide (AM5) diffusion extracellular to periplasm
   N-(4-Hydroxyphenyl)Propanamide (AM5) [extracellular space] <=> N-(4-Hydroxyphenyl)Propanamide (AM5) [periplasm]

216. Desmethylnoralfentanil Glucuronide (AM6 Glucuronide) diffusion extracellular to periplasm
   Desmethylnoralfentanil Glucuronide (AM6 Glucuronide) [extracellular space] <=> Desmethylnoralfentanil Glucuronide (AM6 Glucuronide) [periplasm]

217. Glucuronate transport in via proton symport Desmethylnoralfentanil Glucuronide (AM6 Glucuronide), periplasmatic
   Desmethylnoralfentanil Glucuronide (AM6 Glucuronide) [periplasm] + H+ [periplasm] => Desmethylnoralfentanil Glucuronide (AM6 Glucuronide) [cytosol] + H+ [cytosol]

218. beta-glucuronidase reaction product export Desmethylnoralfentanil (AM6), periplasmatic
   Desmethylnoralfentanil (AM6) [cytosol] => Desmethylnoralfentanil (AM6) [periplasm]

219. Desmethylnoralfentanil (AM6) diffusion extracellular to periplasm
   Desmethylnoralfentanil (AM6) [extracellular space] <=> Desmethylnoralfentanil (AM6) [periplasm]

220. Carboxylamiodarone Glucuronide (M19) diffusion extracellular to periplasm
   Carboxylamiodarone Glucuronide (M19) [extracellular space] <=> Carboxylamiodarone Glucuronide (M19) [periplasm]

221. Glucuronate transport in via proton symport Carboxylamiodarone Glucuronide (M19), periplasmatic
   Carboxylamiodarone Glucuronide (M19) [periplasm] + H+ [periplasm] => Carboxylamiodarone Glucuronide (M19) [cytosol] + H+ [cytosol]

222. beta-glucuronidase reaction product export Carboxylamiodarone (M12), periplasmatic
   Carboxylamiodarone (M12) [cytosol] => Carboxylamiodarone (M12) [periplasm]

223. Carboxylamiodarone (M12) diffusion extracellular to periplasm
   Carboxylamiodarone (M12) [extracellular space] <=> Carboxylamiodarone (M12) [periplasm]

224. Amiodarone Glucuronide (M16) diffusion extracellular to periplasm
   Amiodarone Glucuronide (M16) [extracellular space] <=> Amiodarone Glucuronide (M16) [periplasm]

225. Glucuronate transport in via proton symport Amiodarone Glucuronide (M16), periplasmatic
   Amiodarone Glucuronide (M16) [periplasm] + H+ [periplasm] => Amiodarone Glucuronide (M16) [cytosol] + H+ [cytosol]

226. beta-glucuronidase reaction product export Amiodarone, periplasmatic
   Amiodarone [cytosol] => Amiodarone [periplasm]

227. Amiodarone diffusion extracellular to periplasm
   Amiodarone [extracellular space] <=> Amiodarone [periplasm]

228. Amantadine M6 Glucuronide diffusion extracellular to periplasm
   Amantadine M6 Glucuronide [extracellular space] <=> Amantadine M6 Glucuronide [periplasm]

229. Glucuronate transport in via proton symport Amantadine M6 Glucuronide, periplasmatic
   Amantadine M6 Glucuronide [periplasm] + H+ [periplasm] => Amantadine M6 Glucuronide [cytosol] + H+ [cytosol]

230. beta-glucuronidase reaction product export Oxidation Product Of M3 M6, periplasmatic
   Oxidation Product Of M3 M6 [cytosol] => Oxidation Product Of M3 M6 [periplasm]

231. Oxidation Product Of M3 M6 diffusion extracellular to periplasm
   Oxidation Product Of M3 M6 [extracellular space] <=> Oxidation Product Of M3 M6 [periplasm]

232. 4-Aminobenzoylglycine Glucuronide diffusion extracellular to periplasm
   4-Aminobenzoylglycine Glucuronide [extracellular space] <=> 4-Aminobenzoylglycine Glucuronide [periplasm]

233. Glucuronate transport in via proton symport 4-Aminobenzoylglycine Glucuronide, periplasmatic
   4-Aminobenzoylglycine Glucuronide [periplasm] + H+ [periplasm] => 4-Aminobenzoylglycine Glucuronide [cytosol] + H+ [cytosol]

234. beta-glucuronidase reaction product export 4-Aminobenzoylglycine, periplasmatic
   4-Aminobenzoylglycine [cytosol] => 4-Aminobenzoylglycine [periplasm]

235. 4-Aminobenzoylglycine diffusion extracellular to periplasm
   4-Aminobenzoylglycine [extracellular space] <=> 4-Aminobenzoylglycine [periplasm]

236. L-arabinose diffusion extracellular to periplasm
   L-arabinose [extracellular space] <=> L-arabinose [periplasm]

237. L-arabinose transport via ABC system, periplasmatic, EC 3.6.3.17
   L-arabinose [periplasm] + ATP [cytosol] + H2O [cytosol] => ADP [cytosol] + L-arabinose [cytosol] + H+ [cytosol] + phosphate [cytosol]

238. Arbutin diffusion extracellular to periplasm
   Arbutin [extracellular space] <=> Arbutin [periplasm]

239. arbutin transport via PEP:Pyr PTS, periplasmatic
   Arbutin [periplasm] + Phosphoenolpyruvate [cytosol] => Arbutin 6-phosphate [cytosol] + Pyruvate [cytosol]

240. L-arginine diffusion extracellular to periplasm
   L-arginine [extracellular space] <=> L-arginine [periplasm]

241. Y+Lat2 Utilized Transport, periplasmatic
   L-arginine [periplasm] + Ornithine [cytosol] <=> L-arginine [cytosol] + Ornithine [periplasm]

242. Ornithine diffusion extracellular to periplasm
   Ornithine [extracellular space] <=> Ornithine [periplasm]

243. putrescine/ornithine antiporter, periplasmatic
   Ornithine [cytosol] + Putrescine [periplasm] <=> Ornithine [periplasm] + Putrescine [cytosol]

244. putrescine excretion (cytosol to extracellular), periplasmatic
   Putrescine [cytosol] => Putrescine [periplasm]

245. Putrescine-ABC transport, periplasmatic, EC 3.6.3.31
   ATP [cytosol] + H2O [cytosol] + Putrescine [periplasm] => ADP [cytosol] + H+ [cytosol] + phosphate [cytosol] + Putrescine [cytosol]

246. putrescine transport in via proton symport, periplasmatic
   H+ [periplasm] + Putrescine [periplasm] => H+ [cytosol] + Putrescine [cytosol]

247. Putrescine diffusion extracellular to periplasm
   Putrescine [extracellular space] <=> Putrescine [periplasm]

248. L-asparagine diffusion extracellular to periplasm
   L-asparagine [extracellular space] <=> L-asparagine [periplasm]

249. L-asparagine reversible transport via proton symport, periplasmatic
   L-asparagine [periplasm] + H+ [periplasm] <=> L-asparagine [cytosol] + H+ [cytosol]

250. L-aspartate diffusion extracellular to periplasm
   L-aspartate [extracellular space] <=> L-aspartate [periplasm]

251. L-aspartate transport via ABC system, periplasmatic, EC 3.6.3.21
   L-aspartate [periplasm] + ATP [cytosol] + H2O [cytosol] => ADP [cytosol] + L-aspartate [cytosol] + H+ [cytosol] + phosphate [cytosol]

252. Aspartate transport via proton symport (2 H) irreversible, periplasmatic
   L-aspartate [periplasm] + 2 H+ [periplasm] => L-aspartate [cytosol] + 2 H+ [cytosol]

253. L-asparate transport via proton symport (3 H), periplasmatic
   L-aspartate [periplasm] + 3 H+ [periplasm] => L-aspartate [cytosol] + 3 H+ [cytosol]

254. beta-glucuronidase reaction product export atorvastatin-acid, periplasmatic
   atorvastatin-acid [cytosol] => atorvastatin-acid [periplasm]

255. atorvastatin-acid diffusion extracellular to periplasm
   atorvastatin-acid [extracellular space] <=> atorvastatin-acid [periplasm]

256. atorvastatin-acyl-glucuronide / G2 diffusion extracellular to periplasm
   atorvastatin-acyl-glucuronide / G2 [extracellular space] <=> atorvastatin-acyl-glucuronide / G2 [periplasm]

257. Glucuronate transport in via proton symport atorvastatin-acyl-glucuronide / G2, periplasmatic
   atorvastatin-acyl-glucuronide / G2 [periplasm] + H+ [periplasm] => atorvastatin-acyl-glucuronide / G2 [cytosol] + H+ [cytosol]

258. atorvastatin-ether-glucuronide -G1 diffusion extracellular to periplasm
   atorvastatin-ether-glucuronide -G1 [extracellular space] <=> atorvastatin-ether-glucuronide -G1 [periplasm]

259. Glucuronate transport in via proton symport atorvastatin-ether-glucuronide -G1, periplasmatic
   atorvastatin-ether-glucuronide -G1 [periplasm] + H+ [periplasm] => atorvastatin-ether-glucuronide -G1 [cytosol] + H+ [cytosol]

260. atorvastatin-lactone-ether-glucuronide / G3 diffusion extracellular to periplasm
   atorvastatin-lactone-ether-glucuronide / G3 [extracellular space] <=> atorvastatin-lactone-ether-glucuronide / G3 [periplasm]

261. Glucuronate transport in via proton symport atorvastatin-lactone-ether-glucuronide / G3, periplasmatic
   atorvastatin-lactone-ether-glucuronide / G3 [periplasm] + H+ [periplasm] => atorvastatin-lactone-ether-glucuronide / G3 [cytosol] + H+ [cytosol]

262. beta-glucuronidase reaction product export atorvastatin-lactone, periplasmatic
   atorvastatin-lactone [cytosol] => atorvastatin-lactone [periplasm]

263. atorvastatin-lactone diffusion extracellular to periplasm
   atorvastatin-lactone [extracellular space] <=> atorvastatin-lactone [periplasm]

264. Bis-(P-Hydroxy-Phenyl)-Pyridyl-2-Methane Glucuronide diffusion extracellular to periplasm
   Bis-(P-Hydroxy-Phenyl)-Pyridyl-2-Methane Glucuronide [extracellular space] <=> Bis-(P-Hydroxy-Phenyl)-Pyridyl-2-Methane Glucuronide [periplasm]

265. Glucuronate transport in via proton symport Bis-(P-Hydroxy-Phenyl)-Pyridyl-2-Methane Glucuronide, periplasmatic
   Bis-(P-Hydroxy-Phenyl)-Pyridyl-2-Methane Glucuronide [periplasm] + H+ [periplasm] => Bis-(P-Hydroxy-Phenyl)-Pyridyl-2-Methane Glucuronide [cytosol] + H+ [cytosol]

266. beta-glucuronidase reaction product export (Bis-(P-Hydroxyphenyl)-Pyridyl-2-Methane, periplasmatic
   (Bis-(P-Hydroxyphenyl)-Pyridyl-2-Methane [cytosol] => (Bis-(P-Hydroxyphenyl)-Pyridyl-2-Methane [periplasm]

267. (Bis-(P-Hydroxyphenyl)-Pyridyl-2-Methane diffusion extracellular to periplasm
   (Bis-(P-Hydroxyphenyl)-Pyridyl-2-Methane [extracellular space] <=> (Bis-(P-Hydroxyphenyl)-Pyridyl-2-Methane [periplasm]

268. beta-glucuronidase reaction product export BILR 355, periplasmatic
   BILR 355 [cytosol] => BILR 355 [periplasm]

269. BILR 355 diffusion extracellular to periplasm
   BILR 355 [extracellular space] <=> BILR 355 [periplasm]

270. BILR M10 diffusion extracellular to periplasm
   BILR M10 [extracellular space] <=> BILR M10 [periplasm]

271. Glucuronate transport in via proton symport BILR M10, periplasmatic
   BILR M10 [periplasm] + H+ [periplasm] => BILR M10 [cytosol] + H+ [cytosol]

272. BILR M12 diffusion extracellular to periplasm
   BILR M12 [extracellular space] <=> BILR M12 [periplasm]

273. Glucuronate transport in via proton symport BILR M12, periplasmatic
   BILR M12 [periplasm] + H+ [periplasm] => BILR M12 [cytosol] + H+ [cytosol]

274. beta-glucuronidase reaction product export BILR M14, periplasmatic
   BILR M14 [cytosol] => BILR M14 [periplasm]

275. BILR M14 diffusion extracellular to periplasm
   BILR M14 [extracellular space] <=> BILR M14 [periplasm]

276. BILR M15 diffusion extracellular to periplasm
   BILR M15 [extracellular space] <=> BILR M15 [periplasm]

277. Glucuronate transport in via proton symport BILR M15, periplasmatic
   BILR M15 [periplasm] + H+ [periplasm] => BILR M15 [cytosol] + H+ [cytosol]

278. BILR M16 diffusion extracellular to periplasm
   BILR M16 [extracellular space] <=> BILR M16 [periplasm]

279. Glucuronate transport in via proton symport BILR M16, periplasmatic
   BILR M16 [periplasm] + H+ [periplasm] => BILR M16 [cytosol] + H+ [cytosol]

280. beta-glucuronidase reaction product export BILR M7, periplasmatic
   BILR M7 [cytosol] => BILR M7 [periplasm]

281. BILR M7 diffusion extracellular to periplasm
   BILR M7 [extracellular space] <=> BILR M7 [periplasm]

282. Bosentan Glucuronide diffusion extracellular to periplasm
   Bosentan Glucuronide [extracellular space] <=> Bosentan Glucuronide [periplasm]

283. Glucuronate transport in via proton symport Bosentan Glucuronide, periplasmatic
   Bosentan Glucuronide [periplasm] + H+ [periplasm] => Bosentan Glucuronide [cytosol] + H+ [cytosol]

284. beta-glucuronidase reaction product export Bosentan, periplasmatic
   Bosentan [cytosol] => Bosentan [periplasm]

285. Bosentan diffusion extracellular to periplasm
   Bosentan [extracellular space] <=> Bosentan [periplasm]

286. Biotin diffusion extracellular to periplasm
   Biotin [extracellular space] <=> Biotin [periplasm]

287. Biotin uptake via permease (reversible), periplasmatic
   Biotin [periplasm] <=> Biotin [cytosol]

288. butanesulfonate diffusion extracellular to periplasm
   butanesulfonate [extracellular space] <=> butanesulfonate [periplasm]

289. butanesulfonate transport via ABC system, periplasmatic
   ATP [cytosol] + butanesulfonate [periplasm] + H2O [cytosol] => ADP [cytosol] + butanesulfonate [cytosol] + H+ [cytosol] + phosphate [cytosol]

290. butyrate diffusion extracellular to periplasm
   Butyrate [extracellular space] <=> Butyrate [periplasm]

291. Butyrate Transport via Proton Symport, Reversible, periplasmatic
   Butyrate [periplasm] + H+ [periplasm] <=> Butyrate [cytosol] + H+ [cytosol]

292. Benzamide transport via proton symport, periplasm
   Benzamide [periplasm] + H+ [periplasm] <=> Benzamide [cytosol] + H+ [cytosol]

293. Benzoic Acid Glucuronide diffusion extracellular to periplasm
   Benzoic Acid Glucuronide [extracellular space] <=> Benzoic Acid Glucuronide [periplasm]

294. Glucuronate transport in via proton symport Benzoic Acid Glucuronide, periplasmatic
   Benzoic Acid Glucuronide [periplasm] + H+ [periplasm] => Benzoic Acid Glucuronide [cytosol] + H+ [cytosol]

295. beta-glucuronidase reaction product export Benzoate, periplasmatic
   benzoate [cytosol] => benzoate [periplasm]

296. benzoate diffusion extracellular to periplasm
   benzoate [extracellular space] <=> benzoate [periplasm]

297. chenodeoxycholate diffusion extracellular to periplasm
   chenodeoxycholate [extracellular space] <=> chenodeoxycholate [periplasm]

298. Bile acid transport, chenodeoxycholate, periplasmatic
   chenodeoxycholate [periplasm] + H+ [periplasm] <=> chenodeoxycholate [cytosol] + H+ [cytosol]

299. calcium(2+) diffusion extracellular to periplasm, EC 3.6.3.8
   calcium(2+) [extracellular space] <=> calcium(2+) [periplasm]

300. Calcium transport via proton antiport, irreversible, periplasmatic
   calcium(2+) [periplasm] + H+ [cytosol] => calcium(2+) [cytosol] + H+ [periplasm]

301. S-carboxy ibuprofen glucuronide diffusion extracellular to periplasm
   S-carboxy ibuprofen glucuronide [extracellular space] <=> S-carboxy ibuprofen glucuronide [periplasm]

302. Glucuronate transport in via proton symport (in),S-carboxy ibuprofen glucuronide, periplasmatic
   S-carboxy ibuprofen glucuronide [periplasm] + H+ [periplasm] => S-carboxy ibuprofen glucuronide [cytosol] + H+ [cytosol]

303. beta-glucuronidase reaction product export,S-carboxy ibuprofen, periplasmatic
   S-carboxy ibuprofen [cytosol] => S-carboxy ibuprofen [periplasm]

304. S-carboxy ibuprofen diffusion extracellular to periplasm
   S-carboxy ibuprofen [extracellular space] <=> S-carboxy ibuprofen [periplasm]

305. Cob(I)alamin diffusion extracellular to periplasm
   Cob(I)alamin [extracellular space] <=> Cob(I)alamin [periplasm]

306. Cob(1)alamin transport via ABC system, periplasmatic, EC 3.6.3.33
   ATP [cytosol] + Cob(I)alamin [periplasm] + H2O [cytosol] => ADP [cytosol] + Cob(I)alamin [cytosol] + H+ [cytosol] + phosphate [cytosol]

307. Cobalamin secretion, periplasmatic
   Cob(I)alamin [cytosol] => Cob(I)alamin [periplasm]

308. Cob(II)alamin diffusion extracellular to periplasm
   Cob(II)alamin [extracellular space] <=> Cob(II)alamin [periplasm]

309. Cob(II)alamin transport via ABC system, periplasmatic
   ATP [cytosol] + Cob(II)alamin [periplasm] + H2O [cytosol] => ADP [cytosol] + Cob(II)alamin [cytosol] + H+ [cytosol] + phosphate [cytosol]

310. Carbamazepine Glucuronide diffusion extracellular to periplasm
   Carbamazepine Glucuronide [extracellular space] <=> Carbamazepine Glucuronide [periplasm]

311. Glucuronate transport in via proton symport Carbamazepine Glucuronide, periplasmatic
   Carbamazepine Glucuronide [periplasm] + H+ [periplasm] => Carbamazepine Glucuronide [cytosol] + H+ [cytosol]

312. beta-glucuronidase reaction product export Carbamazepine, periplasmatic
   Carbamazepine [cytosol] => Carbamazepine [periplasm]

313. Carbamazepine diffusion extracellular to periplasm
   Carbamazepine [extracellular space] <=> Carbamazepine [periplasm]

314. cadmium transport out via ABC system, periplasmatic
   ATP [cytosol] + Cadmium [cytosol] + H2O [cytosol] => ADP [cytosol] + Cadmium [periplasm] + H+ [cytosol] + phosphate [cytosol]

315. Cadmium diffusion extracellular to periplasm
   Cadmium [extracellular space] <=> Cadmium [periplasm]

316. CD6168 Glucuronide diffusion extracellular to periplasm
   CD6168 Glucuronide [extracellular space] <=> CD6168 Glucuronide [periplasm]

317. Glucuronate transport in via proton symport CD6168 Glucuronide, periplasmatic
   CD6168 Glucuronide [periplasm] + H+ [periplasm] => CD6168 Glucuronide [cytosol] + H+ [cytosol]

318. beta-glucuronidase reaction product export CD6168, periplasmatic
   CD6168 [cytosol] => CD6168 [periplasm]

319. CD6168 diffusion extracellular to periplasm
   CD6168 [extracellular space] <=> CD6168 [periplasm]

320. cellobiose diffusion extracellular to periplasm
   cellobiose [extracellular space] <=> cellobiose [periplasm]

321. cellobiose transport via PEPPyr PTS, periplasmatic
   cellobiose [periplasm] + Phosphoenolpyruvate [cytosol] => 6-Phospho-beta-D-glucosyl-(1,4)-D-glucose [cytosol] + Pyruvate [cytosol]

322. L-cysteinylglycine diffusion extracellular to periplasm
   L-cysteinylglycine [extracellular space] <=> L-cysteinylglycine [periplasm]

323. L-cysteinylglycine transport via ABC system, periplasmatic
   ATP [cytosol] + L-cysteinylglycine [periplasm] + H2O [cytosol] => ADP [cytosol] + L-cysteinylglycine [cytosol] + H+ [cytosol] + phosphate [cytosol]

324. Chloramphenicol 3-Glucuronide diffusion extracellular to periplasm
   Chloramphenicol 3-Glucuronide [extracellular space] <=> Chloramphenicol 3-Glucuronide [periplasm]

325. Glucuronate transport in via proton symport Chloramphenicol 3-Glucuronide, periplasmatic
   Chloramphenicol 3-Glucuronide [periplasm] + H+ [periplasm] => Chloramphenicol 3-Glucuronide [cytosol] + H+ [cytosol]

326. beta-glucuronidase reaction product export Chloramphenicol, periplasmatic
   Chloramphenicol [cytosol] => Chloramphenicol [periplasm]

327. Chloramphenicol diffusion extracellular to periplasm
   Chloramphenicol [extracellular space] <=> Chloramphenicol [periplasm]

328. Cholate diffusion extracellular to periplasm
   Cholate [extracellular space] <=> Cholate [periplasm]

329. Bile acid transport, cholate, periplasmatic
   Cholate [periplasm] + H+ [periplasm] <=> Cholate [cytosol] + H+ [cytosol]

330. Choline diffusion extracellular to periplasm
   Choline [extracellular space] <=> Choline [periplasm]

331. choline transport via proton symport, reversible, periplasmatic
   Choline [periplasm] + H+ [periplasm] <=> Choline [cytosol] + H+ [cytosol]

332. Citrate diffusion extracellular to periplasm
   Citrate [extracellular space] <=> Citrate [periplasm]

333. Citrate transport via succinate antiport, periplasmatic
   Citrate [periplasm] + Succinate [cytosol] <=> Citrate [cytosol] + Succinate [periplasm]

334. succinate transport via proton symport (2 H), periplasmatic
   2 H+ [periplasm] + Succinate [periplasm] => 2 H+ [cytosol] + Succinate [cytosol]

335. Succinate transport via diffusion, periplasmatic
   Succinate [cytosol] <=> Succinate [periplasm]

336. Succintate transport via proton symport (3 H), periplasmatic
   3 H+ [periplasm] + Succinate [periplasm] => 3 H+ [cytosol] + Succinate [cytosol]

337. Succinate diffusion extracellular to periplasm
   Succinate [extracellular space] <=> Succinate [periplasm]

338. iron (III) dicitrate transport via ABC system, periplasmatic
   ATP [cytosol] + 2 Citrate [periplasm] + Fe3+ [periplasm] + H2O [cytosol] => ADP [cytosol] + 2 Citrate [cytosol] + Fe3+ [cytosol] + H+ [cytosol] + phosphate [cytosol]

339. Carboxycelecoxib Glucuronide diffusion extracellular to periplasm
   Carboxycelecoxib Glucuronide [extracellular space] <=> Carboxycelecoxib Glucuronide [periplasm]

340. Glucuronate transport in via proton symport Carboxycelecoxib Glucuronide, periplasmatic
   Carboxycelecoxib Glucuronide [periplasm] + H+ [periplasm] => Carboxycelecoxib Glucuronide [cytosol] + H+ [cytosol]

341. beta-glucuronidase reaction product export Carboxycelecoxib, periplasmatic
   Carboxycelecoxib [cytosol] => Carboxycelecoxib [periplasm]

342. Carboxycelecoxib diffusion extracellular to periplasm
   Carboxycelecoxib [extracellular space] <=> Carboxycelecoxib [periplasm]

343. Celecoxib Glucuronide diffusion extracellular to periplasm
   Celecoxib Glucuronide [extracellular space] <=> Celecoxib Glucuronide [periplasm]

344. Glucuronate transport in via proton symport Celecoxib Glucuronide, periplasmatic
   Celecoxib Glucuronide [periplasm] + H+ [periplasm] => Celecoxib Glucuronide [cytosol] + H+ [cytosol]

345. beta-glucuronidase reaction product export Celecoxib, periplasmatic
   Celecoxib [cytosol] => Celecoxib [periplasm]

346. Celecoxib diffusion extracellular to periplasm
   Celecoxib [extracellular space] <=> Celecoxib [periplasm]

347. beta-glucuronidase reaction product export Clopidogrel Carboxylic Acid, periplasmatic
   Clopidogrel Carboxylic Acid [cytosol] => Clopidogrel Carboxylic Acid [periplasm]

348. Clopidogrel Carboxylic Acid diffusion extracellular to periplasm
   Clopidogrel Carboxylic Acid [extracellular space] <=> Clopidogrel Carboxylic Acid [periplasm]

349. Clopidogrel Acyl-Beta-D-Glucuronide diffusion extracellular to periplasm
   Clopidogrel Acyl-Beta-D-Glucuronide [extracellular space] <=> Clopidogrel Acyl-Beta-D-Glucuronide [periplasm]

350. Glucuronate transport in via proton symport Clopidogrel Acyl-Beta-D-Glucuronide, periplasmatic
   Clopidogrel Acyl-Beta-D-Glucuronide [periplasm] + H+ [periplasm] => Clopidogrel Acyl-Beta-D-Glucuronide [cytosol] + H+ [cytosol]

351. Chloride diffusion extracellular to periplasm
   Chloride [extracellular space] <=> Chloride [periplasm]

352. Major Facilitator(MFS) TCDB:2.A.1.14.6, periplasmatic
   Chloride [periplasm] <=> Chloride [cytosol]

353. carbon dioxide diffusion extracellular to periplasm
   CO2 [extracellular space] <=> CO2 [periplasm]

354. CO2 Transporter via Diffusion, periplasmatic
   CO2 [periplasm] <=> CO2 [cytosol]

355. Co2+ diffusion extracellular to periplasm
   Co2+ [extracellular space] <=> Co2+ [periplasm]

356. cobalt transport in/out via permease (no H+), periplasmatic
   Co2+ [cytosol] <=> Co2+ [periplasm]

357. L-Carnitine diffusion extracellular to periplasm
   L-Carnitine [extracellular space] <=> L-Carnitine [periplasm]

358. Carnitine/butyrobetaine antiporter, periplasmatic
   L-Carnitine [periplasm] + gamma-butyrobetaine [cytosol] <=> L-Carnitine [cytosol] + gamma-butyrobetaine [periplasm]

359. gamma-butyrobetaine diffusion extracellular to periplasm
   gamma-butyrobetaine [extracellular space] <=> gamma-butyrobetaine [periplasm]

360. beta-glucuronidase reaction product export cerivastatin-M1, periplasmatic
   cerivastatin-M1 [cytosol] => cerivastatin-M1 [periplasm]

361. cerivastatin-M1 diffusion extracellular to periplasm
   cerivastatin-M1 [extracellular space] <=> cerivastatin-M1 [periplasm]

362. beta-glucuronidase reaction product export cerivastatin-M23, periplasmatic
   cerivastatin-M23 [cytosol] => cerivastatin-M23 [periplasm]

363. cerivastatin-M23 diffusion extracellular to periplasm
   cerivastatin-M23 [extracellular space] <=> cerivastatin-M23 [periplasm]

364. cytosine diffusion extracellular to periplasm
   cytosine [extracellular space] <=> cytosine [periplasm]

365. cytosine transport in via proton symport, periplasmatic
   cytosine [periplasm] + H+ [periplasm] => cytosine [cytosol] + H+ [cytosol]

366. crotonobetaine diffusion extracellular to periplasm
   crotonobetaine [extracellular space] <=> crotonobetaine [periplasm]

367. Crotonobetaine transport, periplasmatic
   crotonobetaine [cytosol] => crotonobetaine [periplasm]

368. Cu2+ diffusion extracellular to periplasm
   Cu2+ [extracellular space] <=> Cu2+ [periplasm]

369. Copper transport via ABC system, periplasmatic
   ATP [cytosol] + Cu2+ [periplasm] + H2O [cytosol] => ADP [cytosol] + Cu2+ [cytosol] + H+ [cytosol] + phosphate [cytosol]

370. Copper export via ATPase, periplasmatic
   ATP [cytosol] + Cu2+ [cytosol] + H2O [cytosol] => ADP [cytosol] + Cu2+ [periplasm] + H+ [cytosol] + phosphate [cytosol]

371. cerivastatin-M1-glucuronide diffusion extracellular to periplasm
   cerivastatin-M1-glucuronide [extracellular space] <=> cerivastatin-M1-glucuronide [periplasm]

372. Glucuronate transport in via proton symport cerivastatin-M1-glucuronide, periplasmatic
   cerivastatin-M1-glucuronide [periplasm] + H+ [periplasm] => cerivastatin-M1-glucuronide [cytosol] + H+ [cytosol]

373. cerivastatin-M23-glucuronide diffusion extracellular to periplasm
   cerivastatin-M23-glucuronide [extracellular space] <=> cerivastatin-M23-glucuronide [periplasm]

374. Glucuronate transport in via proton symport cerivastatin-M23-glucuronide, periplasmatic
   cerivastatin-M23-glucuronide [periplasm] + H+ [periplasm] => cerivastatin-M23-glucuronide [cytosol] + H+ [cytosol]

375. Cytidine diffusion extracellular to periplasm
   Cytidine [extracellular space] <=> Cytidine [periplasm]

376. Cytidine Transport in via Proton Symport, Reversible, periplasmatic
   Cytidine [periplasm] + H+ [periplasm] <=> Cytidine [cytosol] + H+ [cytosol]

377. Deaminated Amiodarone Glucuronide (M14) diffusion extracellular to periplasm
   Deaminated Amiodarone Glucuronide (M14) [extracellular space] <=> Deaminated Amiodarone Glucuronide (M14) [periplasm]

378. Glucuronate transport in via proton symport Deaminated Amiodarone Glucuronide (M14), periplasmatic
   Deaminated Amiodarone Glucuronide (M14) [periplasm] + H+ [periplasm] => Deaminated Amiodarone Glucuronide (M14) [cytosol] + H+ [cytosol]

379. beta-glucuronidase reaction product export Deaminated Amiodarone (M5), periplasmatic
   Deaminated Amiodarone (M5) [cytosol] => Deaminated Amiodarone (M5) [periplasm]

380. Deaminated Amiodarone (M5) diffusion extracellular to periplasm
   Deaminated Amiodarone (M5) [extracellular space] <=> Deaminated Amiodarone (M5) [periplasm]

381. 2-deoxyadenosine diffusion extracellular to periplasm
   2-deoxyadenosine [extracellular space] <=> 2-deoxyadenosine [periplasm]

382. deoxyadenosine transport in via proton symport reversible, periplasmatic
   2-deoxyadenosine [periplasm] + H+ [periplasm] <=> 2-deoxyadenosine [cytosol] + H+ [cytosol]

383. Diclofenac Acyl Glucuronide diffusion extracellular to periplasm
   Diclofenac Acyl Glucuronide [extracellular space] <=> Diclofenac Acyl Glucuronide [periplasm]

384. Glucuronate transport in via proton symport Diclofenac Acyl Glucuronide, periplasmatic
   Diclofenac Acyl Glucuronide [periplasm] + H+ [periplasm] => Diclofenac Acyl Glucuronide [cytosol] + H+ [cytosol]

385. beta-glucuronidase reaction product export Diclofenac, periplasmatic
   Diclofenac [cytosol] => Diclofenac [periplasm]

386. Diclofenac diffusion extracellular to periplasm
   Diclofenac [extracellular space] <=> Diclofenac [periplasm]

387. deoxycholic acid diffusion extracellular to periplasm
   deoxycholic acid [extracellular space] <=> deoxycholic acid [periplasm]

388. Deoxycytidine diffusion extracellular to periplasm
   Deoxycytidine [extracellular space] <=> Deoxycytidine [periplasm]

389. deoxycytidine transport in via proton symport reversible, periplasmatic
   Deoxycytidine [periplasm] + H+ [periplasm] <=> Deoxycytidine [cytosol] + H+ [cytosol]

390. Di-N-Desethylamiodarone Glucuronide Conjugate (DDEA_Glc)  diffusion extracellular to periplasm
   Di-N-Desethylamiodarone Glucuronide Conjugate (DDEA_Glc) [extracellular space] <=> Di-N-Desethylamiodarone Glucuronide Conjugate (DDEA_Glc) [periplasm]

391. Glucuronate transport in via proton symport Di-N-Desethylamiodarone Glucuronide Conjugate (DDEA_Glc), periplasmatic
   Di-N-Desethylamiodarone Glucuronide Conjugate (DDEA_Glc) [periplasm] + H+ [periplasm] => Di-N-Desethylamiodarone Glucuronide Conjugate (DDEA_Glc) [cytosol] + H+ [cytosol]

392. beta-glucuronidase reaction product export Di-N-Desethylamiodarone (DDEA), periplasmatic
   Di-N-Desethylamiodarone (DDEA) [cytosol] => Di-N-Desethylamiodarone (DDEA) [periplasm]

393. Di-N-Desethylamiodarone (DDEA)  diffusion extracellular to periplasm
   Di-N-Desethylamiodarone (DDEA) [extracellular space] <=> Di-N-Desethylamiodarone (DDEA) [periplasm]

394. Desmethylastemozole Glucuronide diffusion extracellular to periplasm
   Desmethylastemozole Glucuronide [extracellular space] <=> Desmethylastemozole Glucuronide [periplasm]

395. Glucuronate transport in via proton symport Desmethylastemozole Glucuronide, periplasmatic
   Desmethylastemozole Glucuronide [periplasm] + H+ [periplasm] => Desmethylastemozole Glucuronide [cytosol] + H+ [cytosol]

396. beta-glucuronidase reaction product export Desmethylastemizole, periplasmatic
   Desmethylastemizole [cytosol] => Desmethylastemizole [periplasm]

397. Desmethylastemizole diffusion extracellular to periplasm
   Desmethylastemizole [extracellular space] <=> Desmethylastemizole [periplasm]

398. Gemcitabine diffusion extracellular to periplasm
   Gemcitabine [extracellular space] <=> Gemcitabine [periplasm]

399. Cytidine Deaminase (Gemcitabine), periplasmatic
   Gemcitabine + H2O + H+ => 2,2-Difluorodeoxyuridine + Ammonium  (periplasm)

400. 2,2-Difluorodeoxyuridine diffusion extracellular to periplasm
   2,2-Difluorodeoxyuridine [extracellular space] <=> 2,2-Difluorodeoxyuridine [periplasm]

401. glycochenodeoxycholate diffusion extracellular to periplasm
   glycochenodeoxycholate [extracellular space] <=> glycochenodeoxycholate [periplasm]

402. Deoxyguanosine diffusion extracellular to periplasm
   Deoxyguanosine [extracellular space] <=> Deoxyguanosine [periplasm]

403. deoxyguanosine transport in via proton symport, periplasmatic
   Deoxyguanosine [periplasm] + H+ [periplasm] => Deoxyguanosine [cytosol] + H+ [cytosol]

404. 5,6-Dihydro-5-fluorouracil diffusion extracellular to periplasm
   5,6-Dihydro-5-fluorouracil [extracellular space] <=> 5,6-Dihydro-5-fluorouracil [periplasm]

405. 5,6-Dihydro 5-Fluoro Uracil Transport via Faciliated Diffusion, periplasmatic
   5,6-Dihydro-5-fluorouracil [periplasm] <=> 5,6-Dihydro-5-fluorouracil [cytosol]

406. Digoxin 16-Glucuronide diffusion extracellular to periplasm
   Digoxin 16-Glucuronide [extracellular space] <=> Digoxin 16-Glucuronide [periplasm]

407. Glucuronate transport in via proton symport Digoxin 16-Glucuronide, periplasmatic
   Digoxin 16-Glucuronide [periplasm] + H+ [periplasm] => Digoxin 16-Glucuronide [cytosol] + H+ [cytosol]

408. beta-glucuronidase reaction product export Digoxin, periplasmatic
   Digoxin [cytosol] => Digoxin [periplasm]

409. Digoxin diffusion extracellular to periplasm
   Digoxin [extracellular space] <=> Digoxin [periplasm]

410. Deoxyinosine diffusion extracellular to periplasm
   Deoxyinosine [extracellular space] <=> Deoxyinosine [periplasm]

411. deoxyinosine transport in via proton symport, periplasmatic
   Deoxyinosine [periplasm] + H+ [periplasm] => Deoxyinosine [cytosol] + H+ [cytosol]

412. Deleobuvir Glucuronide diffusion extracellular to periplasm
   Deleobuvir Glucuronide [extracellular space] <=> Deleobuvir Glucuronide [periplasm]

413. Glucuronate transport in via proton symport Deleobuvir Glucuronide, periplasmatic
   Deleobuvir Glucuronide [periplasm] + H+ [periplasm] => Deleobuvir Glucuronide [cytosol] + H+ [cytosol]

414. beta-glucuronidase reaction product export Deleobuvir, periplasmatic
   Deleobuvir [cytosol] => Deleobuvir [periplasm]

415. Deleobuvir diffusion extracellular to periplasm
   Deleobuvir [extracellular space] <=> Deleobuvir [periplasm]

416. Dimethylamine diffusion extracellular to periplasm
   Dimethylamine [extracellular space] <=> Dimethylamine [periplasm]

417. Dimethylamine transport via proton symport, reversible, periplasmatic
   Dimethylamine [periplasm] + H+ [periplasm] <=> Dimethylamine [cytosol] + H+ [cytosol]

418. Dimethyl sulfoxide diffusion extracellular to periplasm
   Dimethyl sulfoxide [extracellular space] <=> Dimethyl sulfoxide [periplasm]

419. Dimethyl sulfide diffusion extracellular to periplasm
   Dimethyl sulfide [extracellular space] <=> Dimethyl sulfide [periplasm]

420. beta-glucuronidase reaction product export 5-O-Desmethyl Donepezil, periplasmatic
   5-O-Desmethyl Donepezil [cytosol] => 5-O-Desmethyl Donepezil [periplasm]

421. 5-O-Desmethyl Donepezil diffusion extracellular to periplasm
   5-O-Desmethyl Donepezil [extracellular space] <=> 5-O-Desmethyl Donepezil [periplasm]

422. beta-glucuronidase reaction product export 6-O-Desmethyldonepezil, periplasmatic
   6-O-Desmethyldonepezil [cytosol] => 6-O-Desmethyldonepezil [periplasm]

423. 6-O-Desmethyldonepezil diffusion extracellular to periplasm
   6-O-Desmethyldonepezil [extracellular space] <=> 6-O-Desmethyldonepezil [periplasm]

424. Donepezil Metabolite M11 diffusion extracellular to periplasm
   Donepezil Metabolite M11 [extracellular space] <=> Donepezil Metabolite M11 [periplasm]

425. Glucuronate transport in via proton symport Donepezil Metabolite M11, periplasmatic
   Donepezil Metabolite M11 [periplasm] + H+ [periplasm] => Donepezil Metabolite M11 [cytosol] + H+ [cytosol]

426. Donepezil Metabolite M12 diffusion extracellular to periplasm
   Donepezil Metabolite M12 [extracellular space] <=> Donepezil Metabolite M12 [periplasm]

427. Glucuronate transport in via proton symport Donepezil Metabolite M12, periplasmatic
   Donepezil Metabolite M12 [periplasm] + H+ [periplasm] => Donepezil Metabolite M12 [cytosol] + H+ [cytosol]

428. Donepezil Metabolite M13 diffusion extracellular to periplasm
   Donepezil Metabolite M13 [extracellular space] <=> Donepezil Metabolite M13 [periplasm]

429. Glucuronate transport in via proton symport Donepezil Metabolite M13, periplasmatic
   Donepezil Metabolite M13 [periplasm] + H+ [periplasm] => Donepezil Metabolite M13 [cytosol] + H+ [cytosol]

430. Donepezil Metabolite M14 diffusion extracellular to periplasm
   Donepezil Metabolite M14 [extracellular space] <=> Donepezil Metabolite M14 [periplasm]

431. Glucuronate transport in via proton symport Donepezil Metabolite M14, periplasmatic
   Donepezil Metabolite M14 [periplasm] + H+ [periplasm] => Donepezil Metabolite M14 [cytosol] + H+ [cytosol]

432. beta-glucuronidase reaction product export Donepezil Metabolite M9, periplasmatic
   Donepezil Metabolite M9 [cytosol] => Donepezil Metabolite M9 [periplasm]

433. Donepezil Metabolite M9 diffusion extracellular to periplasm
   Donepezil Metabolite M9 [extracellular space] <=> Donepezil Metabolite M9 [periplasm]

434. Etravarine Dihydroxylated Glucuronide diffusion extracellular to periplasm
   Etravarine Dihydroxylated Glucuronide [extracellular space] <=> Etravarine Dihydroxylated Glucuronide [periplasm]

435. Glucuronate transport in via proton symport Etravarine Dihydroxylated Glucuronide, periplasmatic
   Etravarine Dihydroxylated Glucuronide [periplasm] + H+ [periplasm] => Etravarine Dihydroxylated Glucuronide [cytosol] + H+ [cytosol]

436. beta-glucuronidase reaction product export Etravarine Dihydroxylated (M4  M5  M6), periplasmatic
   Etravarine Dihydroxylated (M4, M5, M6) [cytosol] => Etravarine Dihydroxylated (M4, M5, M6) [periplasm]

437. Etravarine Dihydroxylated (M4, M5, M6) diffusion extracellular to periplasm
   Etravarine Dihydroxylated (M4, M5, M6) [extracellular space] <=> Etravarine Dihydroxylated (M4, M5, M6) [periplasm]

438. Dihydroxyvoriconazole Glucuronide diffusion extracellular to periplasm
   Dihydroxyvoriconazole Glucuronide [extracellular space] <=> Dihydroxyvoriconazole Glucuronide [periplasm]

439. Glucuronate transport in via proton symport Dihydroxyvoriconazole Glucuronide, periplasmatic
   Dihydroxyvoriconazole Glucuronide [periplasm] + H+ [periplasm] => Dihydroxyvoriconazole Glucuronide [cytosol] + H+ [cytosol]

440. beta-glucuronidase reaction product export Dihydroxyvoriconazole, periplasmatic
   Dihydroxyvoriconazole [cytosol] => Dihydroxyvoriconazole [periplasm]

441. Dihydroxyvoriconazole diffusion extracellular to periplasm
   Dihydroxyvoriconazole [extracellular space] <=> Dihydroxyvoriconazole [periplasm]

442. 2-deoxy-D-ribose diffusion extracellular to periplasm
   2-deoxy-D-ribose [extracellular space] <=> 2-deoxy-D-ribose [periplasm]

443. Deoxyribose transport via ABC system, periplasmatic
   ATP [cytosol] + 2-deoxy-D-ribose [periplasm] + H2O [cytosol] => ADP [cytosol] + 2-deoxy-D-ribose [cytosol] + H+ [cytosol] + phosphate [cytosol]

444. Deoxyuridine diffusion extracellular to periplasm
   Deoxyuridine [extracellular space] <=> Deoxyuridine [periplasm]

445. deoxyuridine transport in via proton symport, periplasmatic
   Deoxyuridine [periplasm] + H+ [periplasm] => Deoxyuridine [cytosol] + H+ [cytosol]

Subsystem: Transport, periplasmatic